Nucleotide metabolism - Methylocystis bryophila
KEGG pathway mbry01232
Organism: Methylocystis bryophila (Prokaryotes > Bacteria > Alphaproteobacteria > Methylocystis)
Projected from a reference pathway through KEGG orthologs, so not all of it need apply to this organism.
Class: Pathway map

Guanine ribonucleotide biosynthesis, IMP => GDP,GTP (module M00050, complete in this genome)
Step 1: IMP => Xanthosine 5'-phosphate. IMP + NAD+ + H2O <=> Xanthosine 5'-phosphate + NADH + H+ (R01130, EC 1.1.1.205). Catalysed by IMP dehydrogenase: B1812_20245.
Step 2: Xanthosine 5'-phosphate => GMP. ATP + Xanthosine 5'-phosphate + Ammonia <=> AMP + Diphosphate + GMP (R01230, EC 6.3.5.2). Catalysed by GMP synthase (glutamine-hydrolysing): B1812_20710. Alternatively: ATP + Xanthosine 5'-phosphate + L-Glutamine + H2O <=> AMP + Diphosphate + GMP + L-Glutamate (R01231, EC 6.3.5.2). Catalysed by GMP synthase (glutamine-hydrolysing): B1812_20710.
Step 3: GMP <=> GDP. ATP + GMP <=> ADP + GDP (R00332, EC 2.7.4.8). Catalysed by guanylate kinase: B1812_14795.
Step 4: GDP <=> GTP. ATP + GDP <=> ADP + GTP (R00330, EC 2.7.4.6). Catalysed by nucleoside-diphosphate kinase: B1812_05375.

Pyrimidine ribonucleotide biosynthesis, UMP => UDP/UTP,CDP/CTP (module M00052, complete in this genome)
Step 1: UMP <=> UDP. ATP + UMP <=> ADP + UDP (R00158, EC 2.7.4.22). Catalysed by uridylate kinase: B1812_20405.
Step 2: UDP <=> UTP. ATP + UDP <=> ADP + UTP (R00156, EC 2.7.4.6). Catalysed by nucleoside-diphosphate kinase: B1812_05375.
Step 3: UTP => CTP. ATP + UTP + Ammonia <=> ADP + Orthophosphate + CTP (R00571, EC 6.3.4.2). Catalysed by CTP synthase: B1812_12335. Alternatively: ATP + UTP + L-Glutamine + H2O <=> ADP + Orthophosphate + CTP + L-Glutamate (R00573, EC 6.3.4.2). Catalysed by CTP synthase: B1812_12335.
Step 4: CTP <=> CDP. ATP + CDP <=> ADP + CTP (R00570, EC 2.7.4.6). Catalysed by nucleoside-diphosphate kinase: B1812_05375.

Adenine ribonucleotide biosynthesis, IMP => ADP,ATP (module M00049, complete in this genome)
Step 1: IMP => N6-(1,2-Dicarboxyethyl)-AMP. GTP + IMP + L-Aspartate <=> GDP + Orthophosphate + N6-(1,2-Dicarboxyethyl)-AMP (R01135, EC 6.3.4.4). Catalysed by adenylosuccinate synthase: B1812_17680, B1812_18850.
Step 2: N6-(1,2-Dicarboxyethyl)-AMP => AMP. N6-(1,2-Dicarboxyethyl)-AMP <=> Fumarate + AMP (R01083, EC 4.3.2.2). Catalysed by adenylosuccinate lyase: B1812_17235.
Step 3: AMP <=> ADP. ATP + AMP <=> 2 ADP (R00127, EC 2.7.4.3). Catalysed by adenylate kinase: B1812_15630.
Step 4: ADP <=> ATP. ATP + NDP <=> ADP + Nucleoside triphosphate (R00331, EC 2.7.4.6). Catalysed by nucleoside-diphosphate kinase: B1812_05375.

Deoxyribonucleotide biosynthesis, ADP/GDP/CDP/UDP => dATP/dGTP/dCTP/dUTP (module M00053, partly present)
Step 1: ADP => dADP. dADP + Thioredoxin disulfide + H2O <=> Thioredoxin + ADP (R02017, EC 1.17.4.1). Catalysed by ribonucleoside-diphosphate reductase alpha chain: B1812_02390.
Step 2: dADP <=> dATP. ATP + dADP <=> ADP + dATP (R01137, EC 2.7.4.6). Catalysed by nucleoside-diphosphate kinase: B1812_05375.
Step 3: New starting compound: GDP => dGDP. dGDP + Thioredoxin disulfide + H2O <=> GDP + Thioredoxin (R02019, EC 1.17.4.1). Catalysed by ribonucleoside-diphosphate reductase alpha chain: B1812_02390.
Step 4: dGDP <=> dGTP. ATP + dGDP <=> ADP + dGTP (R01857, EC 2.7.4.6). Catalysed by nucleoside-diphosphate kinase: B1812_05375.
Step 5: New starting compound: CDP => dCDP. dCDP + Thioredoxin disulfide + H2O <=> Thioredoxin + CDP (R02024, EC 1.17.4.1). Catalysed by ribonucleoside-diphosphate reductase alpha chain: B1812_02390.
Step 6: dCDP <=> dCTP. ATP + dCDP <=> ADP + dCTP (R02326, EC 2.7.4.6). Catalysed by nucleoside-diphosphate kinase: B1812_05375.
Step 7: New starting compound: UDP <=> dUDP. dUDP + Thioredoxin disulfide + H2O <=> Thioredoxin + UDP (R02018, EC 1.17.4.1). Catalysed by ribonucleoside-diphosphate reductase alpha chain: B1812_02390.
Step 8: dUDP <=> dUTP. ATP + dUDP <=> ADP + dUTP (R02331, EC 2.7.4.6). Catalysed by nucleoside-diphosphate kinase: B1812_05375.

Pyrimidine deoxyribonucleotide biosynthesis, UDP => dTTP (module M00938, partly present)
Step 1: UDP <=> dUDP. Reaction R02018 (B1812_02390), as in step 7 of module M00053.
Step 2: dUDP <=> dUTP. Reaction R02331 (B1812_05375), as in step 8 of module M00053.
Step 3: dUTP => dUMP. dUTP + H2O <=> dUMP + Diphosphate (R02100, EC 3.6.1.23). Catalysed by dUTP diphosphatase: B1812_06150.
Step 4: dUMP => dTMP. dUMP + 5,10-Methylenetetrahydrofolate <=> Dihydrofolate + dTMP (R02101, EC 2.1.1.45). Catalysed by thymidylate synthase: B1812_02220.
Step 5: dTMP => dTDP. ATP + dTMP <=> ADP + dTDP (R02094, EC 2.7.4.9). Catalysed by dTMP kinase: B1812_21235.
Step 6: dTDP <=> dTTP. ATP + dTDP <=> ADP + dTTP (R02093, EC 2.7.4.6). Catalysed by nucleoside-diphosphate kinase: B1812_05375.

Adenine ribonucleotide degradation, AMP => Urate (module M00958, partly present)
Step 1: AMP => IMP. Reaction R00181. No gene is listed for this step.
Step 2: IMP => Inosine. IMP + H2O <=> Inosine + Orthophosphate (R01126, EC 3.1.3.5). Catalysed by 5'/3'-nucleotidase: B1812_00085.
Step 3: From the substrate of step 1: AMP => Adenosine. AMP + H2O <=> Adenosine + Orthophosphate (R00183, EC 3.1.3.5). Catalysed by 5'/3'-nucleotidase: B1812_00085.
Step 4: Adenosine => Inosine. Adenosine + H2O <=> Inosine + Ammonia (R01560, EC 3.5.4.4). Catalysed by purine-nucleoside/S-methyl-5'-thioadenosine phosphorylase / adenosine deaminase: B1812_15065.
Step 5: Inosine <=> Hypoxanthine. Inosine + Orthophosphate <=> Hypoxanthine + alpha-D-Ribose 1-phosphate (R01863, EC 2.4.2.1). Catalysed by purine-nucleoside/S-methyl-5'-thioadenosine phosphorylase / adenosine deaminase: B1812_15065.
Step 6: Hypoxanthine => Xanthine. Reaction R01768 or R01769. No gene is listed for this step.
Step 7: Xanthine => Urate. Reaction R02103 or R02107. No gene is listed for this step.

Guanine ribonucleotide degradation, GMP => Urate (module M00959, partly present)
Step 1: GMP => Guanosine. GMP + H2O <=> Guanosine + Orthophosphate (R01227, EC 3.1.3.5). Catalysed by 5'/3'-nucleotidase: B1812_00085.
Step 2: Guanosine <=> Guanine. Guanosine + Orthophosphate <=> Guanine + alpha-D-Ribose 1-phosphate (R02147, EC 2.4.2.1). Catalysed by purine-nucleoside/S-methyl-5'-thioadenosine phosphorylase / adenosine deaminase: B1812_15065.
Step 3: Guanine => Xanthine. Guanine + H2O <=> Xanthine + Ammonia (R01676, EC 3.5.4.3). Catalysed by guanine deaminase: B1812_18150.
Step 4: Xanthine => Urate. Reaction R02103 or R02107. No gene is listed for this step.

Further reactions
  Adenine <=> AMP. AMP + Diphosphate <=> Adenine + 5-Phospho-alpha-D-ribose 1-diphosphate (R00190, EC 2.4.2.7). Catalysed by adenine phosphoribosyltransferase: B1812_12160.
  Adenine => Hypoxanthine. Adenine + H2O <=> Hypoxanthine + Ammonia (R01244, EC 3.5.4.2). Catalysed by adenine deaminase: B1812_21365.
  Hypoxanthine => IMP. IMP + Diphosphate <=> Hypoxanthine + 5-Phospho-alpha-D-ribose 1-diphosphate (R01132, EC 2.4.2.8). Catalysed by hypoxanthine phosphoribosyltransferase: B1812_21360.
  dGTP => Deoxyguanosine. dGTP + H2O <=> Deoxyguanosine + Triphosphate (R01856, EC 3.1.5.1). Catalysed by dGTPase: B1812_19640.
  dGMP => Deoxyguanosine. dGMP + H2O <=> Deoxyguanosine + Orthophosphate (R01968, EC 3.1.3.5, 3.1.3.89). Catalysed by 5'/3'-nucleotidase: B1812_00085; 5'-nucleotidase: B1812_03815.
  Guanine => GMP. GMP + Diphosphate <=> Guanine + 5-Phospho-alpha-D-ribose 1-diphosphate (R01229, EC 2.4.2.22, 2.4.2.8). Catalysed by hypoxanthine phosphoribosyltransferase: B1812_21360; xanthine phosphoribosyltransferase: B1812_07220.
  dGMP <=> dGDP. ATP + dGMP <=> ADP + dGDP (R02090, EC 2.7.4.8). Catalysed by guanylate kinase: B1812_14795.
  UMP => Uridine. UMP + H2O <=> Uridine + Orthophosphate (R00963, EC 3.1.3.5). Catalysed by 5'/3'-nucleotidase: B1812_00085.
  CMP => Cytidine. CMP + H2O <=> Cytidine + Orthophosphate (R00511, EC 3.1.3.5). Catalysed by 5'/3'-nucleotidase: B1812_00085.
  CMP <=> CDP. ATP + CMP <=> ADP + CDP (R00512, EC 2.7.4.25). Catalysed by CMP/dCMP kinase: B1812_05300.
  dUMP => dUDP. ATP + dUMP <=> ADP + dUDP (R02098, EC 2.7.4.9). Catalysed by dTMP kinase: B1812_21235.
  dUMP => Deoxyuridine. dUMP + H2O <=> Deoxyuridine + Orthophosphate (R02102, EC 3.1.3.5, 3.1.3.89). Catalysed by 5'/3'-nucleotidase: B1812_00085; 5'-nucleotidase: B1812_03815.
  dCMP => Deoxycytidine. dCMP + H2O <=> Deoxycytidine + Orthophosphate (R01664, EC 3.1.3.5, 3.1.3.89). Catalysed by 5'/3'-nucleotidase: B1812_00085; 5'-nucleotidase: B1812_03815.
  dCMP <=> dCDP. ATP + dCMP <=> ADP + dCDP (R01665, EC 2.7.4.25). Catalysed by CMP/dCMP kinase: B1812_05300.
  dCTP => dUTP. dCTP + H2O <=> dUTP + Ammonia (R02325, EC 3.5.4.13). Catalysed by dCTP deaminase: B1812_03560, B1812_15085.
  dTMP => Thymidine. dTMP + H2O <=> Thymidine + Orthophosphate (R01569, EC 3.1.3.5, 3.1.3.89). Catalysed by 5'/3'-nucleotidase: B1812_00085; 5'-nucleotidase: B1812_03815.
  dTTP => dTMP. dTTP + H2O <=> dTMP + Diphosphate (R11323, EC 3.6.1.9, 3.6.1.-). Catalysed by nucleoside triphosphate diphosphatase: B1812_21070; nucleoside triphosphate pyrophosphatase: B1812_09870, B1812_16060.
  Adenosine <=> Adenine. Adenosine + Orthophosphate <=> Adenine + alpha-D-Ribose 1-phosphate (R01561, EC 2.4.2.1). Catalysed by purine-nucleoside/S-methyl-5'-thioadenosine phosphorylase / adenosine deaminase: B1812_15065.
  Xanthine => Xanthosine 5'-phosphate. Xanthosine 5'-phosphate + Diphosphate <=> Xanthine + 5-Phospho-alpha-D-ribose 1-diphosphate (R02142, EC 2.4.2.22, 2.4.2.8). Catalysed by hypoxanthine phosphoribosyltransferase: B1812_21360; xanthine phosphoribosyltransferase: B1812_07220.
  Xanthosine 5'-phosphate => Xanthosine. Xanthosine 5'-phosphate + H2O <=> Xanthosine + Orthophosphate (R02719, EC 3.1.3.5). Catalysed by 5'/3'-nucleotidase: B1812_00085.
  ATP => AMP. ATP + H2O <=> AMP + Diphosphate (R00087, EC 3.6.1.9). Catalysed by nucleoside triphosphate diphosphatase: B1812_21070.
  GTP => GMP. GTP + H2O <=> GMP + Diphosphate (R00426, EC 3.6.1.9). Catalysed by nucleoside triphosphate diphosphatase: B1812_21070.
  UTP => UMP. UTP + H2O <=> UMP + Diphosphate (R00662, EC 3.6.1.9, 3.6.1.-). Catalysed by nucleoside triphosphate diphosphatase: B1812_21070; nucleoside triphosphate pyrophosphatase: B1812_09870, B1812_16060.
  CTP => CMP. CTP + H2O <=> CMP + Diphosphate (R00515, EC 3.6.1.9, 3.6.1.-). Catalysed by nucleoside triphosphate diphosphatase: B1812_21070; nucleoside triphosphate pyrophosphatase: B1812_09870, B1812_16060.
  XTP => Xanthosine 5'-phosphate. XTP + H2O <=> Xanthosine 5'-phosphate + Diphosphate (R02720, EC 3.6.1.66). Catalysed by XTP/dITP diphosphohydrolase: B1812_11780.
  dIDP <=> dITP. ATP + dIDP <=> ADP + dITP (R03530, EC 2.7.4.6). Catalysed by nucleoside-diphosphate kinase: B1812_05375.
  dITP => 2'-Deoxyinosine 5'-phosphate. dITP + H2O <=> 2'-Deoxyinosine 5'-phosphate + Diphosphate (R03531, EC 3.6.1.66). Catalysed by XTP/dITP diphosphohydrolase: B1812_11780.
  2'-Deoxyinosine 5'-phosphate => Deoxyinosine. 2'-Deoxyinosine 5'-phosphate + H2O <=> Deoxyinosine + Orthophosphate (R12958, EC 3.1.3.5, 3.1.3.89). Catalysed by 5'/3'-nucleotidase: B1812_00085; 5'-nucleotidase: B1812_03815.
  IDP <=> ITP. ATP + IDP <=> ADP + ITP (R00722, EC 2.7.4.6). Catalysed by nucleoside-diphosphate kinase: B1812_05375.
  dAMP <=> dADP. ATP + dAMP <=> ADP + dADP (R01547, EC 2.7.4.3). Catalysed by adenylate kinase: B1812_15630.
  dAMP => Deoxyadenosine. dAMP + H2O <=> Deoxyadenosine + Orthophosphate (R02088, EC 3.1.3.5, 3.1.3.89). Catalysed by 5'/3'-nucleotidase: B1812_00085; 5'-nucleotidase: B1812_03815.

Modules complete in this genome
  Adenine ribonucleotide biosynthesis, IMP => ADP,ATP (M00049)
  Guanine ribonucleotide biosynthesis, IMP => GDP,GTP (M00050)
  Pyrimidine ribonucleotide biosynthesis, UMP => UDP/UTP,CDP/CTP (M00052)
